One subsystem of 29385.324 (emmamglass/PATHGENN), a genome-scale metabolic model of Staphylococcus saprophyticus: 13 reactions and 16 genes.
The model file names no subsystems; reactions are grouped by the subsystem or pathway that their identifiers have in BiGG, VMH, KEGG or MetaCyc, so a group may be only a fragment of its pathway.
Identifiers like ssp:SSP1246 are KEGG genes, often of other species, which seem to stand in for this genome's matching genes.

reaction | equation | compartment | EC | gene rule | PMID
Sucrose Alpha-Glucohydrolase | Sucrose + H2O <-> D-Fructose + ALPHA-D-GLUCOSE | cytosol | 3.2.1.10, 3.2.1.20, 3.2.1.26 | ssp:SSP1246 or lan:Lacal_0669 or dco:SAMEA4475696_1400 or ssp:SSP0837 | -
Stachyose Fructohydrolase | Stachyose + H2O <-> Manninotriose + D-Fructose | cytosol | 3.2.1.26 | ssp:SSP0837 | -
Raffinose Fructohydrolase | Melitose + H2O <-> Melibiose + D-Fructose | cytosol | 3.2.1.26 | ssp:SSP0837 | -
Lactose galactohydrolase | beta-Lactose + H2O <-> beta D-Galactose + ALPHA-D-GLUCOSE | cytosol | 3.2.1.108 | ssp:SSP0105 or mbas:ALGA_0699 | -
4-epimerase | UDP-glucose <-> UDP-galactose | cytosol | 5.1.3.2 | puv:PUV_23990 or baco:OXB_0094 or shom:EGX58_05730 or ssp:SSP0630 | -
UDPglucose:alpha-D-galactose-1-phosphate uridylyltransferase | D-Galactose 1-phosphate + UDP-glucose <-> UDP-galactose + Glucose-1-phosphate | cytosol | 2.7.7.12 | ssp:SSP0631 | -
Protein-N(pai)-phosphohistidine:sugar N(pai)-phosphotransferase | beta-Lactose + Protein N-pros-phosphohistidine <-> Lactose-6-phosphate + Protein histidine | cytosol | 2.7.1.69 | eft:M395_00605 or sie:SCIM_1142 | -
ATP:D-galactose 1-phosphotransferase | ATP + Galactose <-> ADP + H+ + D-Galactose 1-phosphate | cytosol | 2.7.1.6 | ssp:SSP0629 | -
CTP:D-Tagatose 6-phosphate 1-phosphotransferase | D-Tagatose 6-phosphate + CTP <-> H+ + CDP + D-Tagatose 1,6-biphosphate | cytosol | 2.7.1.11 | seqo:SE1039_15180 | -
D-Tagatose 1,6-Bisphosphate D-Glyceraldehyde-3-Phosphate-Lyase (Glycerone-Phosphate-Forming) | D-Tagatose 1,6-biphosphate <-> Glycerone-phosphate + Glyceraldehyde3-phosphate | cytosol | 4.1.2.40 | sus:Acid_1436 | -
ITP:D-Tagatose 6-phosphate 1-phosphotransferase | ITP + D-Tagatose 6-phosphate <-> H+ + IDP + D-Tagatose 1,6-biphosphate | cytosol | 2.7.1.11 | seqo:SE1039_15180 | -
UTP:D-Tagatose 6-phosphate 1-phosphotransferase | UTP + D-Tagatose 6-phosphate <-> UDP + H+ + D-Tagatose 1,6-biphosphate | cytosol | 2.7.1.11 | seqo:SE1039_15180 | -
ATP:D-tagatose-6-phosphate 1-phosphotransferase | ATP + D-Tagatose 6-phosphate <-> ADP + H+ + D-Tagatose 1,6-biphosphate | cytosol | 2.7.1.11, 2.7.1.144, 2.7.1.56 | seqo:SE1039_15180 | -

Subsystem: Galactose metabolism